Histidine metabolism in Saccharomyces cerevisiae S288C
Subsystem of The Consensus Genome-Scale Metabolic Model of Yeast (hongzhonglu/digital_cell_course), a genome-scale metabolic model of Saccharomyces cerevisiae S288C. It holds 11 reactions and 8 genes.

- ATP + PRPP => 5-phosphoribosyl-ATP + diphosphate in the cytoplasm. ATP phosphoribosyltransferase (EC 2.4.2.17), encoded by HIS1.
- 5-phosphoribosyl-ATP + H2O => 1-(5-phosphoribosyl)-5'-AMP + diphosphate + H+ in the cytoplasm. phosphoribosyl-ATP pyrophosphatase (EC 1.1.1.23, 3.5.4.19, 3.6.1.31), encoded by HIS4.
- 1-(5-phosphoribosyl)-5'-AMP + H2O => 1-(5-phospho-D-ribosyl)-5-[(5-phospho-D-ribosylamino)methylideneamino]imidazole-4-carboxamide in the cytoplasm. phosphoribosyl-AMP cyclohydrolase (EC 1.1.1.23, 3.5.4.19, 3.6.1.31), encoded by HIS4. PMID 7049842.
- 1-(5-phospho-D-ribosyl)-5-[(5-phospho-D-ribosylamino)methylideneamino]imidazole-4-carboxamide => 5-[(5-phospho-1-deoxy-D-ribulos-1-ylamino)methylideneamino]-1-(5-phospho-D-ribosyl)imidazole-4-carboxamide in the cytoplasm. 1-(5-phosphoribosyl)-5-[(5-phosphoribosylamino)methylideneamino)imidazole-4-carboxamide isomerase (EC 5.3.1.16), encoded by HIS6.
- 5-[(5-phospho-1-deoxy-D-ribulos-1-ylamino)methylideneamino]-1-(5-phospho-D-ribosyl)imidazole-4-carboxamide + L-glutamine => AICAR + D-erythro-1-(imidazol-4-yl)glycerol 3-phosphate + H+ + L-glutamate in the cytoplasm. Imidazole-glycerol-3-phosphate synthase (EC 2.4.2.-, 4.1.3.-), encoded by HIS7.
- D-erythro-1-(imidazol-4-yl)glycerol 3-phosphate => 3-(imidazol-4-yl)-2-oxopropyl dihydrogen phosphate + H2O in the cytoplasm. imidazoleglycerol-phosphate dehydratase (EC 4.2.1.19), encoded by HIS3.
- 3-(imidazol-4-yl)-2-oxopropyl dihydrogen phosphate + L-glutamate => 2-oxoglutarate + L-histidinol phosphate in the cytoplasm. histidinol-phosphate transaminase (EC 2.6.1.9), encoded by HIS5.
- H2O + L-histidinol phosphate => L-histidinol + phosphate in the cytoplasm. histidinol-phosphatase (EC 3.1.3.15), encoded by HIS2.
- H2O + L-histidinol + 2 NAD => 3 H+ + L-histidine + 2 NADH in the cytoplasm. histidinol dehydrogenase (EC 1.1.1.23, 3.5.4.19, 3.6.1.31), encoded by HIS4.
- H2O + raffinose => D-fructose + melibiose in the extracellular. raffinose invertase, no gene assigned. PMID 4967422. model.S(612,2007) curated (PR #222)
- H2O + NAD + Imidazole-4-acetaldehyde <=> 2 H+ + NADH + Imidazole-4-acetate in the cytoplasm. Imidazole acetaldehyde:NAD+ oxidoreductase (EC 1.2.1.3), encoded by HFD1. added after new annotation (PR #142) | model.S(601,3660) curated (PR #222)